One subsystem of 1950698.0 (lanl/friendlyNets), a genome-scale metabolic model of Bacteroidales bacterium UBA6428: 14 reactions and 26 genes.
The model file names no subsystems; reactions are grouped by the subsystem or pathway that their identifiers have in BiGG, VMH, KEGG or MetaCyc, so a group may be only a fragment of its pathway.

1. ATP:oxaloacetate carboxy-lyase (transphosphorylating;phosphoenolpyruvate-forming), EC 4.1.1.49
   Oxaloacetate + ATP → CO2 + Phosphoenolpyruvate + ADP  (cytosol)
   Genes: MDA3822861.1

2. 2-phospho-D-glycerate hydro-lyase (phosphoenolpyruvate-forming), EC 4.2.1.11
   2-Phospho-D-glycerate ⇌ H2O + Phosphoenolpyruvate  (cytosol)
   Genes: MDA3821016.1

3. GTP:oxaloacetate carboxy-lyase (adding GTP;phosphoenolpyruvate-forming), EC 4.1.1.32
   Oxaloacetate + GTP → CO2 + GDP + Phosphoenolpyruvate  (cytosol)
   Genes: MDA3821823.1

4. (S)-Lactate:NAD+ oxidoreductase, EC 1.1.1.27
   NAD + L-Lactate ⇌ NADH + Pyruvate + H+  (cytosol)
   Genes: MDA3822719.1

5. ATP:pyruvate 2-O-phosphotransferase, EC 2.7.1.40
   ATP + Pyruvate → ADP + Phosphoenolpyruvate + H+  (cytosol)
   Genes: MDA3821695.1

6. pyruvate:thiamin diphosphate acetaldehydetransferase (decarboxylating), EC 1.2.4.1, 2.2.1.6, 4.1.1.1
   Pyruvate + TPP + H+ → 2-Hydroxyethyl-ThPP + CO2  (cytosol)
   Genes: MDA3824012.1 and (MDA3821356.1 or MDA3821849.1 or MDA3824011.1)

7. pyruvate:ferredoxin 2-oxidoreductase (CoA-acetylating), EC 1.2.7.-, 1.2.7.1
   CoA + Pyruvate + 2 Oxidizedferredoxin → CO2 + Acetyl-CoA + H+ + 2 Reducedferredoxin  (cytosol)
   Genes: MDA3822325.1 or MDA3822326.1 or MDA3822328.1

8. 2-Phospho-D-glycerate 2,3-phosphomutase, EC 5.4.2.1, 5.4.2.11, 5.4.2.12
   2-Phospho-D-glycerate ⇌ 3-Phosphoglycerate  (cytosol)
   Genes: MDA3824223.1 or MDA3821491.1

9. ATP:3-phospho-D-glycerate 1-phosphotransferase, EC 2.7.2.3
   3-Phosphoglycerate + ATP ⇌ 1,3-Bisphospho-D-glycerate + ADP  (cytosol)
   Genes: MDA3822579.1

10. Ethanol:NAD+ oxidoreductase, EC 1.1.1.1, 1.1.1.71
   Ethanol + NAD ⇌ NADH + H+ + Acetaldehyde  (cytosol)
   Genes: MDA3821900.1 or MDA3821302.1 or MDA3823332.1 or MDA3824282.1

11. Acetaldehyde:NAD+ oxidoreductase, EC 1.2.1.3, 1.2.1.5
   H2O + NAD + Acetaldehyde → NADH + Acetate + 2 H+  (cytosol)
   Genes: MDA3824290.1

12. Acetate:CoA ligase (ADP-forming), EC 6.2.1.13
   Acetate + ATP + CoA → ADP + Phosphate + Acetyl-CoA  (cytosol)
   Genes: MDA3823633.1 or MDA3822286.1

13. Acetaldehyde:NADP+ oxidoreductase, EC 1.2.1.3, 1.2.1.4, 1.2.1.5
   H2O + NADP + Acetaldehyde ⇌ NADPH + Acetate + 2 H+  (cytosol)
   Genes: MDA3821123.1

14. D-glucose 1-epimerase, EC 5.1.3.3
   D-Glucose ⇌ beta-D-Glucose  (cytosol)
   Genes: MDA3821354.1 or MDA3821352.1 or MDA3823710.1

Subsystem: Glycolysis / Gluconeogenesis